Roseibium_suaedae (AuReMe/HoloInteract): glycolysis II (from fructose 6-phosphate)
Organism: Roseibium suaedae
9 reactions and 8 genes.

- 2-phospho-D-glycerate ⇌ phosphoenolpyruvate + H2O in the cytosol. phosphopyruvate hydratase, encoded by BUA94_RS14035.
- H+ + phosphoenolpyruvate + ADP → pyruvate + ATP in the cytosol. pyruvate kinase, encoded by BUA94_RS13200.
- 2-phospho-D-glycerate ⇌ 3-phospho-D-glycerate in the cytosol. phosphoglycerate mutase, encoded by BUA94_RS00670.
- 3-phospho-D-glycerate + ATP ⇌ 3-phospho-D-glyceroyl phosphate + ADP in the cytosol. phosphoglycerate kinase, encoded by BUA94_RS13025.
- D-glyceraldehyde 3-phosphate + phosphate + NAD+ ⇌ H+ + 3-phospho-D-glyceroyl phosphate + NADH in the cytosol. type I glyceraldehyde-3-phosphate dehydrogenase, encoded by BUA94_RS13015.
- 2-phospho-D-glycerate ⇌ 3-phospho-D-glycerate in the cytosol. 2,3-bisphosphoglycerate-dependent phosphoglycerate mutase, encoded by BUA94_RS00670.
- β-D-fructofuranose 1,6-bisphosphate ⇌ D-glyceraldehyde 3-phosphate + glycerone phosphate in the cytosol. fructose-bisphosphate aldolase class II, encoded by BUA94_RS13030.
- D-glyceraldehyde 3-phosphate ⇌ glycerone phosphate in the cytosol. triose-phosphate isomerase, encoded by BUA94_RS14995.
- β-D-fructofuranose 1,6-bisphosphate + H2O → β-D-fructofuranose 6-phosphate + phosphate in the cytosol. class II fructose-bisphosphatase, encoded by BUA94_RS07055.